Carotenoid biosynthesis in Candidatus Liberibacter asiaticus str. gxpsy
Subsystem of Path2Models BMID000000142567, a genome-scale metabolic model of Candidatus Liberibacter asiaticus str. gxpsy. It holds 3 reactions and 1 gene.
The model assigns no subsystems; reactions are grouped by the KEGG pathway of their KEGG reaction, so a group may be only a fragment of its pathway. Arrows are two-way because the pipeline did not curate directions.

reaction | equation | compartment | EC | gene rule | PMID
Geranylgeranyl-diphosphate:geranylgeranyl-diphosphate geranylgeranyltransferase | 2 Geranylgeranyl diphosphate <-> diphosphate(3-) + (1R,2R,3R)-prephytoene diphosphate | intracellular | 2.5.1.32, 2.5.1.99 | WSI_00135 | -
prephytoene diphosphate:geranylgeranyl-diphosphate geranylgeranyltransferase | diphosphate(3-) + 15-cis-phytoene <-> (1R,2R,3R)-prephytoene diphosphate | intracellular | 2.5.1.32 | WSI_00135 | -
prephytoene diphosphate:geranylgeranyl-diphosphate geranylgeranyltransferase | diphosphate(3-) + all-trans-phytoene <-> (1R,2R,3R)-prephytoene diphosphate | intracellular | 2.5.1.32, 2.5.1.99 | WSI_00135 | -